e_coli_core_ishii (gabrieletaz/MINN): Pentose phosphate pathway
Organism: Escherichia coli str. K-12 substr. MG1655
8 reactions and 2 genes.
The model file names no subsystems; reactions are grouped by the subsystem or pathway that their identifiers have in BiGG, VMH, KEGG or MetaCyc, so a group may be only a fragment of its pathway.

- D-Glucose 6-phosphate + NADP+ → 6-phospho-D-glucono-1,5-lactone + H+ + NADPH in the cytosol. Glucose 6-phosphate dehydrogenase (EC 1.1.1.363, 1.1.1.49), no gene assigned.
- 6-phospho-D-glucono-1,5-lactone + H2O → 6-Phospho-D-gluconate + H+ in the cytosol. 6-phosphogluconolactonase (EC 3.1.1.31), encoded by pgl [b0767].
- 6-Phospho-D-gluconate + NADP+ → CO2 + NADPH + D-Ribulose 5-phosphate in the cytosol. Phosphogluconate dehydrogenase (EC 1.1.1.44, 1.1.1.351), encoded by gnd [b2029].
- D-Ribulose 5-phosphate → D-Xylulose 5-phosphate in the cytosol. Ribulose 5-phosphate 3-epimerase (EC 5.1.3.1), no gene assigned.
- Alpha-D-Ribose 5-phosphate + D-Xylulose 5-phosphate → Glyceraldehyde 3-phosphate + Sedoheptulose 7-phosphate in the cytosol. Transketolase (EC 2.2.1.1), no gene assigned.
- Glyceraldehyde 3-phosphate + Sedoheptulose 7-phosphate → D-Erythrose 4-phosphate + D-Fructose 6-phosphate in the cytosol. Transaldolase (EC 2.2.1.2), no gene assigned.
- D-Erythrose 4-phosphate + D-Xylulose 5-phosphate → D-Fructose 6-phosphate + Glyceraldehyde 3-phosphate in the cytosol. Transketolase (EC 2.2.1.1), no gene assigned.
- D-Ribulose 5-phosphate → Alpha-D-Ribose 5-phosphate in the cytosol. Ribose-5-phosphate isomerase (EC 5.3.1.6), no gene assigned.

Genes: pgl, gnd